A KEGG organism pathway
Organism: Glaesserella parasuis SH03 (Prokaryotes > Bacteria > other Gammaproteobacteria > Glaesserella)
Genes are placed on KEGG's reference pathway by orthology. The organism may not use every step.

Reaction sequence 1
1) Nitrate => Nitrite. Nitrite + Acceptor + H2O <=> Nitrate + Reduced acceptor (R00798, EC 1.7.99.-). Catalysed by nitrate reductase (cytochrome): JL26_10475; nitrate reductase (cytochrome), electron transfer subunit: JL26_10460. Alternatively: 2 Ferrocytochrome + Nitrate <=> 2 Ferricytochrome + Nitrite + H2O (R03071, EC 1.9.6.1). Catalysed by nitrate reductase (cytochrome): JL26_10475.
2) Nitrite => Ammonia. Ammonia + 2 H2O + 6 Ferricytochrome c <=> Nitrite + 6 Ferrocytochrome c + 6 H+ (R05712, EC 1.7.2.2). Catalysed by nitrite reductase (cytochrome c-552): nrfA (JL26_00465).

This pathway is Nitrogen cycle - Glaesserella parasuis SH03.
KEGG pathway hpas01310
Class: Pathway map

This map is essentially the same as map00910 Nitrogen metabolism, but an emphasis here is how chemical compounds are transformed as a biogeochemical cycle and how different microorganisms are involved in specific transformation processes represented by KEGG module M numbers. They include: nitrogen fixation of converting atmospheric nitrogen to ammonia by diazotrophs, such as Rhizobium and Klebsiella, nitrification or oxidation of ammonia to nitrite and nitrate by denitrifying bacteria, such as Nitrosospira, denitrification or reduction of nitrate ultimately to molecular nitrogen by denitrifying bacteria, such as Pseudomonas, dissimilatory nitrate reduction from nitrate to ammonia by many bacteria including Enterobacteria, and annamox or anaerobic ammonium oxidation for conversion of nitrite and ammonium ion directly to molecular nitrogen by certain Planctomycetota. In the nitrogen cycle, eukaryotes are involved only in the energy-consuming assimilatory nitrate reduction. More details of organism groups responsible for each transformation step can be viewed from Taxonomy mapping.
